A KEGG organism pathway
Organism: Anopheles funestus (African malaria mosquito) (Eukaryotes > Animals > Insects > Diptera)
Genes are placed on KEGG's reference pathway by orthology. The organism may not use every step.

## Reaction sequence 1
Step 1: Acetyl-[acyl-carrier protein] + Malonyl-[acyl-carrier protein] => Acetoacetyl-[acp]. Acetyl-[acyl-carrier protein] + Malonyl-[acyl-carrier protein] <=> Acetoacetyl-[acp] + CO2 + Acyl-carrier protein (R04355, EC 2.3.1.179, 2.3.1.85). Catalysed by fatty acid synthase, animal type: FASN3 (125760874), 125761106, 125761107, FASN1 (125763888); 3-oxoacyl-[acyl-carrier-protein] synthase II: 125775071.
Step 2: Acetoacetyl-[acp] => (3R)-3-Hydroxybutanoyl-[acyl-carrier protein]. (3R)-3-Hydroxybutanoyl-[acyl-carrier protein] + NADP+ <=> Acetoacetyl-[acp] + NADPH + H+ (R04533, EC 2.3.1.85). Catalysed by fatty acid synthase, animal type: FASN3, 125761106, 125761107, FASN1.
Step 3: (3R)-3-Hydroxybutanoyl-[acyl-carrier protein] => But-2-enoyl-[acyl-carrier protein]. (3R)-3-Hydroxybutanoyl-[acyl-carrier protein] <=> But-2-enoyl-[acyl-carrier protein] + H2O (R04428, EC 2.3.1.85). Catalysed by fatty acid synthase, animal type: FASN3, 125761106, 125761107, FASN1.
Step 4: But-2-enoyl-[acyl-carrier protein] => Butyryl-[acp]. Butyryl-[acp] + NADP+ <=> But-2-enoyl-[acyl-carrier protein] + NADPH + H+ (R04430, EC 2.3.1.85, 1.3.1.-). Catalysed by fatty acid synthase, animal type: FASN3, 125761106, 125761107, FASN1; mitochondrial enoyl-[acyl-carrier protein] reductase / trans-2-enoyl-CoA reductase: 125770224.
Step 5: Butyryl-[acp] + Malonyl-[acyl-carrier protein] => 3-Oxohexanoyl-[acp]. Butyryl-[acp] + Malonyl-[acyl-carrier protein] <=> 3-Oxohexanoyl-[acp] + CO2 + Acyl-carrier protein (R04952, EC 2.3.1.179, 2.3.1.85). Catalysed by fatty acid synthase, animal type: FASN3, 125761106, 125761107, FASN1; 3-oxoacyl-[acyl-carrier-protein] synthase II: 125775071.
Step 6: 3-Oxohexanoyl-[acp] => (3R)-3-Hydroxyhexanoyl-[acyl-carrier protein]. (3R)-3-Hydroxyhexanoyl-[acyl-carrier protein] + NADP+ <=> 3-Oxohexanoyl-[acp] + NADPH + H+ (R04953, EC 2.3.1.85). Catalysed by fatty acid synthase, animal type: FASN3, 125761106, 125761107, FASN1.
Step 7: (3R)-3-Hydroxyhexanoyl-[acyl-carrier protein] => trans-Hex-2-enoyl-[acp]. (3R)-3-Hydroxyhexanoyl-[acyl-carrier protein] <=> trans-Hex-2-enoyl-[acp] + H2O (R04954, EC 2.3.1.85). Catalysed by fatty acid synthase, animal type: FASN3, 125761106, 125761107, FASN1.
Step 8: trans-Hex-2-enoyl-[acp] => Hexanoyl-[acp]. Hexanoyl-[acp] + NADP+ <=> trans-Hex-2-enoyl-[acp] + NADPH + H+ (R04956, EC 2.3.1.85, 1.3.1.-). Catalysed by fatty acid synthase, animal type: FASN3, 125761106, 125761107, FASN1; mitochondrial enoyl-[acyl-carrier protein] reductase / trans-2-enoyl-CoA reductase: 125770224.
Step 9: Hexanoyl-[acp] + Malonyl-[acyl-carrier protein] => 3-Oxooctanoyl-[acp]. Hexanoyl-[acp] + Malonyl-[acyl-carrier protein] <=> 3-Oxooctanoyl-[acp] + CO2 + Acyl-carrier protein (R04957, EC 2.3.1.179, 2.3.1.85). Catalysed by fatty acid synthase, animal type: FASN3, 125761106, 125761107, FASN1; 3-oxoacyl-[acyl-carrier-protein] synthase II: 125775071.
Step 10: 3-Oxooctanoyl-[acp] => (3R)-3-Hydroxyoctanoyl-[acyl-carrier protein]. (3R)-3-Hydroxyoctanoyl-[acyl-carrier protein] + NADP+ <=> 3-Oxooctanoyl-[acp] + NADPH + H+ (R04536, EC 2.3.1.85). Catalysed by fatty acid synthase, animal type: FASN3, 125761106, 125761107, FASN1.
Step 11: (3R)-3-Hydroxyoctanoyl-[acyl-carrier protein] => trans-Oct-2-enoyl-[acp]. (3R)-3-Hydroxyoctanoyl-[acyl-carrier protein] <=> trans-Oct-2-enoyl-[acp] + H2O (R04537, EC 2.3.1.85). Catalysed by fatty acid synthase, animal type: FASN3, 125761106, 125761107, FASN1.
Step 12: trans-Oct-2-enoyl-[acp] => Octanoyl-[acp]. Octanoyl-[acp] + NADP+ <=> trans-Oct-2-enoyl-[acp] + NADPH + H+ (R04959, EC 2.3.1.85, 1.3.1.-). Catalysed by fatty acid synthase, animal type: FASN3, 125761106, 125761107, FASN1; mitochondrial enoyl-[acyl-carrier protein] reductase / trans-2-enoyl-CoA reductase: 125770224.
Step 13: Octanoyl-[acp] + Malonyl-[acyl-carrier protein] => 3-Oxodecanoyl-[acp]. Octanoyl-[acp] + Malonyl-[acyl-carrier protein] <=> 3-Oxodecanoyl-[acp] + CO2 + Acyl-carrier protein (R04960, EC 2.3.1.179, 2.3.1.85). Catalysed by fatty acid synthase, animal type: FASN3, 125761106, 125761107, FASN1; 3-oxoacyl-[acyl-carrier-protein] synthase II: 125775071.
Step 14: 3-Oxodecanoyl-[acp] => (3R)-3-Hydroxydecanoyl-[acyl-carrier protein]. (3R)-3-Hydroxydecanoyl-[acyl-carrier protein] + NADP+ <=> 3-Oxodecanoyl-[acp] + NADPH (R04534, EC 2.3.1.85). Catalysed by fatty acid synthase, animal type: FASN3, 125761106, 125761107, FASN1.
Step 15: (3R)-3-Hydroxydecanoyl-[acyl-carrier protein] => trans-Dec-2-enoyl-[acp]. (3R)-3-Hydroxydecanoyl-[acyl-carrier protein] <=> trans-Dec-2-enoyl-[acp] + H2O (R04535, EC 2.3.1.85). Catalysed by fatty acid synthase, animal type: FASN3, 125761106, 125761107, FASN1.
Step 16: trans-Dec-2-enoyl-[acp] => Decanoyl-[acp]. Decanoyl-[acp] + NADP+ <=> trans-Dec-2-enoyl-[acp] + NADPH + H+ (R04962, EC 2.3.1.85, 1.3.1.-). Catalysed by fatty acid synthase, animal type: FASN3, 125761106, 125761107, FASN1; mitochondrial enoyl-[acyl-carrier protein] reductase / trans-2-enoyl-CoA reductase: 125770224.
Step 17: Decanoyl-[acp] + Malonyl-[acyl-carrier protein] => 3-Oxododecanoyl-[acp]. Decanoyl-[acp] + Malonyl-[acyl-carrier protein] <=> 3-Oxododecanoyl-[acp] + CO2 + Acyl-carrier protein (R04963, EC 2.3.1.179, 2.3.1.85). Catalysed by fatty acid synthase, animal type: FASN3, 125761106, 125761107, FASN1; 3-oxoacyl-[acyl-carrier-protein] synthase II: 125775071.
Step 18: 3-Oxododecanoyl-[acp] => (3R)-3-Hydroxydodecanoyl-[acyl-carrier protein]. (3R)-3-Hydroxydodecanoyl-[acyl-carrier protein] + NADP+ <=> 3-Oxododecanoyl-[acp] + NADPH + H+ (R04964, EC 2.3.1.85). Catalysed by fatty acid synthase, animal type: FASN3, 125761106, 125761107, FASN1.
Step 19: (3R)-3-Hydroxydodecanoyl-[acyl-carrier protein] => trans-Dodec-2-enoyl-[acp]. (3R)-3-Hydroxydodecanoyl-[acyl-carrier protein] <=> trans-Dodec-2-enoyl-[acp] + H2O (R04965, EC 2.3.1.85). Catalysed by fatty acid synthase, animal type: FASN3, 125761106, 125761107, FASN1.
Step 20: trans-Dodec-2-enoyl-[acp] => Dodecanoyl-[acyl-carrier protein]. Dodecanoyl-[acyl-carrier protein] + NADP+ <=> trans-Dodec-2-enoyl-[acp] + NADPH + H+ (R04725, EC 2.3.1.85, 1.3.1.-). Catalysed by fatty acid synthase, animal type: FASN3, 125761106, 125761107, FASN1; mitochondrial enoyl-[acyl-carrier protein] reductase / trans-2-enoyl-CoA reductase: 125770224.
Step 21: Dodecanoyl-[acyl-carrier protein] + Malonyl-[acyl-carrier protein] => 3-Oxotetradecanoyl-[acp]. Dodecanoyl-[acyl-carrier protein] + Malonyl-[acyl-carrier protein] <=> 3-Oxotetradecanoyl-[acp] + CO2 + Acyl-carrier protein (R04726, EC 2.3.1.179, 2.3.1.85). Catalysed by fatty acid synthase, animal type: FASN3, 125761106, 125761107, FASN1; 3-oxoacyl-[acyl-carrier-protein] synthase II: 125775071.
Step 22: 3-Oxotetradecanoyl-[acp] => (3R)-3-Hydroxytetradecanoyl-[acyl-carrier protein]. (3R)-3-Hydroxytetradecanoyl-[acyl-carrier protein] + NADP+ <=> 3-Oxotetradecanoyl-[acp] + NADPH + H+ (R04566, EC 2.3.1.85). Catalysed by fatty acid synthase, animal type: FASN3, 125761106, 125761107, FASN1.
Step 23: (3R)-3-Hydroxytetradecanoyl-[acyl-carrier protein] => trans-Tetradec-2-enoyl-[acp]. (3R)-3-Hydroxytetradecanoyl-[acyl-carrier protein] <=> trans-Tetradec-2-enoyl-[acp] + H2O (R04568, EC 2.3.1.85). Catalysed by fatty acid synthase, animal type: FASN3, 125761106, 125761107, FASN1.
Step 24: trans-Tetradec-2-enoyl-[acp] => Tetradecanoyl-[acp]. Tetradecanoyl-[acp] + NADP+ <=> trans-Tetradec-2-enoyl-[acp] + NADPH + H+ (R04967, EC 2.3.1.85, 1.3.1.-). Catalysed by fatty acid synthase, animal type: FASN3, 125761106, 125761107, FASN1; mitochondrial enoyl-[acyl-carrier protein] reductase / trans-2-enoyl-CoA reductase: 125770224.
Step 25: Tetradecanoyl-[acp] + Malonyl-[acyl-carrier protein] => 3-Oxohexadecanoyl-[acp]. Tetradecanoyl-[acp] + Malonyl-[acyl-carrier protein] <=> 3-Oxohexadecanoyl-[acp] + CO2 + Acyl-carrier protein (R04968, EC 2.3.1.179, 2.3.1.85). Catalysed by fatty acid synthase, animal type: FASN3, 125761106, 125761107, FASN1; 3-oxoacyl-[acyl-carrier-protein] synthase II: 125775071.
Step 26: 3-Oxohexadecanoyl-[acp] => (3R)-3-Hydroxypalmitoyl-[acyl-carrier protein]. (3R)-3-Hydroxypalmitoyl-[acyl-carrier protein] + NADP+ <=> 3-Oxohexadecanoyl-[acp] + NADPH + H+ (R04543, EC 2.3.1.85). Catalysed by fatty acid synthase, animal type: FASN3, 125761106, 125761107, FASN1.
Step 27: (3R)-3-Hydroxypalmitoyl-[acyl-carrier protein] => trans-Hexadec-2-enoyl-[acp]. (3R)-3-Hydroxypalmitoyl-[acyl-carrier protein] <=> trans-Hexadec-2-enoyl-[acp] + H2O (R04544, EC 2.3.1.85). Catalysed by fatty acid synthase, animal type: FASN3, 125761106, 125761107, FASN1.
Step 28: trans-Hexadec-2-enoyl-[acp] => Hexadecanoyl-[acp]. Hexadecanoyl-[acp] + NADP+ <=> trans-Hexadec-2-enoyl-[acp] + NADPH + H+ (R04970, EC 2.3.1.85, 1.3.1.-). Catalysed by fatty acid synthase, animal type: FASN3, 125761106, 125761107, FASN1; mitochondrial enoyl-[acyl-carrier protein] reductase / trans-2-enoyl-CoA reductase: 125770224.

## Reaction sequence 2
Step 1: Palmitoyl-CoA => trans-Hexadec-2-enoyl-CoA. Palmitoyl-CoA + FAD <=> trans-Hexadec-2-enoyl-CoA + FADH2 (R01279, EC 1.3.3.6, 1.3.8.7, 1.3.8.9). Catalysed by acyl-CoA oxidase: 125766203, Acox3 (125766228), 125767963, 125767964, 125770015; acyl-CoA dehydrogenase: Mcad (125772149); very long chain acyl-CoA dehydrogenase: 125766327, 125766329, 125766330, 125766331.
Step 2: trans-Hexadec-2-enoyl-CoA <=> (S)-3-Hydroxyhexadecanoyl-CoA. (S)-3-Hydroxyhexadecanoyl-CoA <=> trans-Hexadec-2-enoyl-CoA + H2O (R04738, EC 4.2.1.17). Catalysed by enoyl-CoA hydratase: Echs1 (125770248); enoyl-CoA hydratase / long-chain 3-hydroxyacyl-CoA dehydrogenase: Mtpalpha (125761799).
Step 3: (S)-3-Hydroxyhexadecanoyl-CoA <=> 3-Oxopalmitoyl-CoA. (S)-3-Hydroxyhexadecanoyl-CoA + NAD+ <=> 3-Oxopalmitoyl-CoA + NADH + H+ (R04737, EC 1.1.1.211, 1.1.1.35). Catalysed by 3-hydroxyacyl-CoA dehydrogenase: 125770920; enoyl-CoA hydratase / long-chain 3-hydroxyacyl-CoA dehydrogenase: Mtpalpha.
Step 4: 3-Oxopalmitoyl-CoA <=> Tetradecanoyl-CoA + Acetyl-CoA. Tetradecanoyl-CoA + Acetyl-CoA <=> CoA + 3-Oxopalmitoyl-CoA (R03991, EC 2.3.1.16). Catalysed by acetyl-CoA acyltransferase 2: yip2 (125768874); acetyl-CoA acyltransferase: Mtpbeta (125770201).
Step 5: Tetradecanoyl-CoA => trans-Tetradec-2-enoyl-CoA. Tetradecanoyl-CoA + FAD <=> trans-Tetradec-2-enoyl-CoA + FADH2 (R03990, EC 1.3.3.6, 1.3.8.7, 1.3.8.9). Catalysed by acyl-CoA oxidase: 125766203, Acox3, 125767963, 125767964, 125770015; acyl-CoA dehydrogenase: Mcad; very long chain acyl-CoA dehydrogenase: 125766327, 125766329, 125766330, 125766331.
Step 6: trans-Tetradec-2-enoyl-CoA <=> (S)-3-Hydroxytetradecanoyl-CoA. (S)-3-Hydroxytetradecanoyl-CoA <=> trans-Tetradec-2-enoyl-CoA + H2O (R04740, EC 4.2.1.17). Catalysed by enoyl-CoA hydratase: Echs1; enoyl-CoA hydratase / long-chain 3-hydroxyacyl-CoA dehydrogenase: Mtpalpha.
Step 7: (S)-3-Hydroxytetradecanoyl-CoA <=> 3-Oxotetradecanoyl-CoA. (S)-3-Hydroxytetradecanoyl-CoA + NAD+ <=> 3-Oxotetradecanoyl-CoA + NADH (R04739, EC 1.1.1.211, 1.1.1.35). Catalysed by 3-hydroxyacyl-CoA dehydrogenase: 125770920; enoyl-CoA hydratase / long-chain 3-hydroxyacyl-CoA dehydrogenase: Mtpalpha.
Step 8: 3-Oxotetradecanoyl-CoA <=> Lauroyl-CoA + Acetyl-CoA. Lauroyl-CoA + Acetyl-CoA <=> CoA + 3-Oxotetradecanoyl-CoA (R03858, EC 2.3.1.16). Catalysed by acetyl-CoA acyltransferase 2: yip2; acetyl-CoA acyltransferase: Mtpbeta.
Step 9: Lauroyl-CoA => 2-trans-Dodecenoyl-CoA. Lauroyl-CoA + FAD <=> 2-trans-Dodecenoyl-CoA + FADH2 (R03857, EC 1.3.3.6, 1.3.8.7). Catalysed by acyl-CoA oxidase: 125766203, Acox3, 125767963, 125767964, 125770015; acyl-CoA dehydrogenase: Mcad.
Step 10: 2-trans-Dodecenoyl-CoA <=> (S)-3-Hydroxydodecanoyl-CoA. (S)-3-Hydroxydodecanoyl-CoA <=> 2-trans-Dodecenoyl-CoA + H2O (R04170, EC 4.2.1.17). Catalysed by enoyl-CoA hydratase: Echs1; enoyl-CoA hydratase / long-chain 3-hydroxyacyl-CoA dehydrogenase: Mtpalpha.
Step 11: (S)-3-Hydroxydodecanoyl-CoA <=> 3-Oxododecanoyl-CoA. (S)-3-Hydroxydodecanoyl-CoA + NAD+ <=> 3-Oxododecanoyl-CoA + NADH + H+ (R04741, EC 1.1.1.211, 1.1.1.35). Catalysed by 3-hydroxyacyl-CoA dehydrogenase: 125770920; enoyl-CoA hydratase / long-chain 3-hydroxyacyl-CoA dehydrogenase: Mtpalpha.
Step 12: 3-Oxododecanoyl-CoA <=> Decanoyl-CoA + Acetyl-CoA. Decanoyl-CoA + Acetyl-CoA <=> CoA + 3-Oxododecanoyl-CoA (R04742, EC 2.3.1.16). Catalysed by acetyl-CoA acyltransferase 2: yip2; acetyl-CoA acyltransferase: Mtpbeta.
Step 13: Decanoyl-CoA => trans-Dec-2-enoyl-CoA. Decanoyl-CoA + FAD <=> trans-Dec-2-enoyl-CoA + FADH2 (R04754, EC 1.3.3.6, 1.3.8.7). Catalysed by acyl-CoA oxidase: 125766203, Acox3, 125767963, 125767964, 125770015; acyl-CoA dehydrogenase: Mcad.
Step 14: trans-Dec-2-enoyl-CoA <=> (S)-Hydroxydecanoyl-CoA. (S)-Hydroxydecanoyl-CoA <=> trans-Dec-2-enoyl-CoA + H2O (R04744, EC 4.2.1.17). Catalysed by enoyl-CoA hydratase: Echs1; enoyl-CoA hydratase / long-chain 3-hydroxyacyl-CoA dehydrogenase: Mtpalpha.
Step 15: (S)-Hydroxydecanoyl-CoA <=> 3-Oxodecanoyl-CoA. (S)-Hydroxydecanoyl-CoA + NAD+ <=> 3-Oxodecanoyl-CoA + NADH + H+ (R04743, EC 1.1.1.211, 1.1.1.35). Catalysed by 3-hydroxyacyl-CoA dehydrogenase: 125770920; enoyl-CoA hydratase / long-chain 3-hydroxyacyl-CoA dehydrogenase: Mtpalpha.
Step 16: 3-Oxodecanoyl-CoA <=> Octanoyl-CoA + Acetyl-CoA. Octanoyl-CoA + Acetyl-CoA <=> CoA + 3-Oxodecanoyl-CoA (R03778, EC 2.3.1.16). Catalysed by acetyl-CoA acyltransferase 2: yip2; acetyl-CoA acyltransferase: Mtpbeta.
Step 17: Octanoyl-CoA => trans-Oct-2-enoyl-CoA. Octanoyl-CoA + FAD <=> trans-Oct-2-enoyl-CoA + FADH2 (R03777, EC 1.3.3.6, 1.3.8.7). Catalysed by acyl-CoA oxidase: 125766203, Acox3, 125767963, 125767964, 125770015; acyl-CoA dehydrogenase: Mcad.
Step 18: trans-Oct-2-enoyl-CoA <=> (S)-3-Hydroxyoctanoyl-CoA. (S)-3-Hydroxyoctanoyl-CoA <=> trans-Oct-2-enoyl-CoA + H2O (R04746, EC 4.2.1.17). Catalysed by enoyl-CoA hydratase: Echs1; enoyl-CoA hydratase / long-chain 3-hydroxyacyl-CoA dehydrogenase: Mtpalpha.
Step 19: (S)-3-Hydroxyoctanoyl-CoA <=> 3-Oxooctanoyl-CoA. (S)-3-Hydroxyoctanoyl-CoA + NAD+ <=> 3-Oxooctanoyl-CoA + NADH + H+ (R04745, EC 1.1.1.211, 1.1.1.35). Catalysed by 3-hydroxyacyl-CoA dehydrogenase: 125770920; enoyl-CoA hydratase / long-chain 3-hydroxyacyl-CoA dehydrogenase: Mtpalpha.
Step 20: 3-Oxooctanoyl-CoA <=> Hexanoyl-CoA + Acetyl-CoA. Hexanoyl-CoA + Acetyl-CoA <=> CoA + 3-Oxooctanoyl-CoA (R04747, EC 2.3.1.16). Catalysed by acetyl-CoA acyltransferase 2: yip2; acetyl-CoA acyltransferase: Mtpbeta.
Step 21: Hexanoyl-CoA => trans-Hex-2-enoyl-CoA. Hexanoyl-CoA + FAD <=> trans-Hex-2-enoyl-CoA + FADH2 (R04751, EC 1.3.3.6, 1.3.8.1, 1.3.8.5, 1.3.8.7). Catalysed by acyl-CoA oxidase: 125766203, Acox3, 125767963, 125767964, 125770015; butyryl-CoA dehydrogenase: Arc42 (125761232), 125763760; acyl-CoA dehydrogenase: Mcad; short-chain 2-methylacyl-CoA dehydrogenase: 125761965.
Step 22: trans-Hex-2-enoyl-CoA <=> (S)-Hydroxyhexanoyl-CoA. (S)-Hydroxyhexanoyl-CoA <=> trans-Hex-2-enoyl-CoA + H2O (R04749, EC 4.2.1.17). Catalysed by enoyl-CoA hydratase: Echs1; enoyl-CoA hydratase / long-chain 3-hydroxyacyl-CoA dehydrogenase: Mtpalpha.
Step 23: (S)-Hydroxyhexanoyl-CoA <=> 3-Oxohexanoyl-CoA. (S)-Hydroxyhexanoyl-CoA + NAD+ <=> 3-Oxohexanoyl-CoA + NADH + H+ (R04748, EC 1.1.1.211, 1.1.1.35). Catalysed by 3-hydroxyacyl-CoA dehydrogenase: 125770920; enoyl-CoA hydratase / long-chain 3-hydroxyacyl-CoA dehydrogenase: Mtpalpha.
Step 24: 3-Oxohexanoyl-CoA <=> Butanoyl-CoA + Acetyl-CoA. Acetyl-CoA + Butanoyl-CoA <=> CoA + 3-Oxohexanoyl-CoA (R01177, EC 2.3.1.16, 2.3.1.9). Catalysed by acetyl-CoA C-acetyltransferase: Acat2 (125760435), Acat1 (125771648); acetyl-CoA acyltransferase 2: yip2; acetyl-CoA acyltransferase: Mtpbeta.
Step 25: Butanoyl-CoA <=> Crotonoyl-CoA. Butanoyl-CoA + FAD <=> FADH2 + Crotonoyl-CoA (R01175, EC 1.3.3.6, 1.3.8.1, 1.3.8.7). Catalysed by acyl-CoA oxidase: 125766203, Acox3, 125767963, 125767964, 125770015; butyryl-CoA dehydrogenase: Arc42, 125763760; acyl-CoA dehydrogenase: Mcad; short-chain 2-methylacyl-CoA dehydrogenase: 125761965.
Step 26: Crotonoyl-CoA <=> (S)-3-Hydroxybutanoyl-CoA. (S)-3-Hydroxybutanoyl-CoA <=> Crotonoyl-CoA + H2O (R03026, EC 4.2.1.17). Catalysed by enoyl-CoA hydratase: Echs1; enoyl-CoA hydratase / long-chain 3-hydroxyacyl-CoA dehydrogenase: Mtpalpha.
Step 27: (S)-3-Hydroxybutanoyl-CoA <=> Acetoacetyl-CoA. (S)-3-Hydroxybutanoyl-CoA + NAD+ <=> Acetoacetyl-CoA + NADH + H+ (R01975, EC 1.1.1.35). Catalysed by 3-hydroxyacyl-CoA dehydrogenase: 125770920.
Step 28: Acetoacetyl-CoA <=> Acetyl-CoA. 2 Acetyl-CoA <=> CoA + Acetoacetyl-CoA (R00238, EC 2.3.1.16, 2.3.1.9). Catalysed by acetyl-CoA C-acetyltransferase: Acat2, Acat1; acetyl-CoA acyltransferase 2: yip2; acetyl-CoA acyltransferase: Mtpbeta.

## Reaction sequence 3
Step 1: Acyl-CoA + Acetyl-CoA => 3-Oxoacyl-CoA. Acyl-CoA + Acetyl-CoA <=> CoA + 3-Oxoacyl-CoA (R00391, EC 2.3.1.16). Catalysed by acetyl-CoA acyltransferase 2: yip2; acetyl-CoA acyltransferase: Mtpbeta.
Step 2: 3-Oxoacyl-CoA => (3S)-3-Hydroxyacyl-CoA. (3S)-3-Hydroxyacyl-CoA + NAD+ <=> 3-Oxoacyl-CoA + NADH + H+ (R01778, EC 1.1.1.211, 1.1.1.35). Catalysed by 3-hydroxyacyl-CoA dehydrogenase: 125770920; enoyl-CoA hydratase / long-chain 3-hydroxyacyl-CoA dehydrogenase: Mtpalpha.
Step 3: (3S)-3-Hydroxyacyl-CoA => trans-2,3-Dehydroacyl-CoA. (3S)-3-Hydroxyacyl-CoA <=> trans-2,3-Dehydroacyl-CoA + H2O (R02685, EC 4.2.1.17). Catalysed by enoyl-CoA hydratase: Echs1; enoyl-CoA hydratase / long-chain 3-hydroxyacyl-CoA dehydrogenase: Mtpalpha.
Step 4: trans-2,3-Dehydroacyl-CoA => Acyl-CoA. Acyl-CoA + NADP+ <=> trans-2,3-Dehydroacyl-CoA + NADPH + H+ (R07162, EC 1.3.1.38). Catalysed by mitochondrial enoyl-[acyl-carrier protein] reductase / trans-2-enoyl-CoA reductase: 125770224.
Step 5: From the substrate of step 1: Butanoyl-CoA + Acetyl-CoA <=> 3-Oxohexanoyl-CoA. Reaction R01177 (Acat2, Acat1, yip2, Mtpbeta), as in step 24 of reaction sequence 2.
Step 6: 3-Oxohexanoyl-CoA <=> (S)-Hydroxyhexanoyl-CoA. Reaction R04748 (125770920, Mtpalpha), as in step 23 of reaction sequence 2.
Step 7: (S)-Hydroxyhexanoyl-CoA <=> trans-Hex-2-enoyl-CoA. Reaction R04749 (Echs1, Mtpalpha), as in step 22 of reaction sequence 2.
Step 8: trans-Hex-2-enoyl-CoA => Hexanoyl-CoA. trans-Hex-2-enoyl-CoA + NADPH + H+ <=> Hexanoyl-CoA + NADP+ (R06985, EC 1.3.1.38). Catalysed by mitochondrial enoyl-[acyl-carrier protein] reductase / trans-2-enoyl-CoA reductase: 125770224.
Step 9: Hexanoyl-CoA + Acetyl-CoA <=> 3-Oxooctanoyl-CoA. Reaction R04747 (yip2, Mtpbeta), as in step 20 of reaction sequence 2.
Step 10: 3-Oxooctanoyl-CoA <=> (S)-3-Hydroxyoctanoyl-CoA. Reaction R04745 (125770920, Mtpalpha), as in step 19 of reaction sequence 2.
Step 11: (S)-3-Hydroxyoctanoyl-CoA <=> trans-Oct-2-enoyl-CoA. Reaction R04746 (Echs1, Mtpalpha), as in step 18 of reaction sequence 2.
Step 12: trans-Oct-2-enoyl-CoA => Octanoyl-CoA. Octanoyl-CoA + NADP+ <=> trans-Oct-2-enoyl-CoA + NADPH + H+ (R03776, EC 1.3.1.38). Catalysed by mitochondrial enoyl-[acyl-carrier protein] reductase / trans-2-enoyl-CoA reductase: 125770224.
Step 13: Octanoyl-CoA + Acetyl-CoA <=> 3-Oxodecanoyl-CoA. Reaction R03778 (yip2, Mtpbeta), as in step 16 of reaction sequence 2.
Step 14: 3-Oxodecanoyl-CoA <=> (S)-Hydroxydecanoyl-CoA. Reaction R04743 (125770920, Mtpalpha), as in step 15 of reaction sequence 2.
Step 15: (S)-Hydroxydecanoyl-CoA <=> trans-Dec-2-enoyl-CoA. Reaction R04744 (Echs1, Mtpalpha), as in step 14 of reaction sequence 2.
Step 16: trans-Dec-2-enoyl-CoA => Decanoyl-CoA. Decanoyl-CoA + NADP+ <=> trans-Dec-2-enoyl-CoA + NADPH + H+ (R04753, EC 1.3.1.38). Catalysed by mitochondrial enoyl-[acyl-carrier protein] reductase / trans-2-enoyl-CoA reductase: 125770224.
Step 17: Decanoyl-CoA + Acetyl-CoA <=> 3-Oxododecanoyl-CoA. Reaction R04742 (yip2, Mtpbeta), as in step 12 of reaction sequence 2.
Step 18: 3-Oxododecanoyl-CoA <=> (S)-3-Hydroxydodecanoyl-CoA. Reaction R04741 (125770920, Mtpalpha), as in step 11 of reaction sequence 2.
Step 19: (S)-3-Hydroxydodecanoyl-CoA <=> 2-trans-Dodecenoyl-CoA. Reaction R04170 (Echs1, Mtpalpha), as in step 10 of reaction sequence 2.
Step 20: 2-trans-Dodecenoyl-CoA => Lauroyl-CoA. Lauroyl-CoA + NADP+ <=> 2-trans-Dodecenoyl-CoA + NADPH + H+ (R03856, EC 1.3.1.38). Catalysed by mitochondrial enoyl-[acyl-carrier protein] reductase / trans-2-enoyl-CoA reductase: 125770224.
Step 21: Lauroyl-CoA + Acetyl-CoA <=> 3-Oxotetradecanoyl-CoA. Reaction R03858 (yip2, Mtpbeta), as in step 8 of reaction sequence 2.
Step 22: 3-Oxotetradecanoyl-CoA <=> (S)-3-Hydroxytetradecanoyl-CoA. Reaction R04739 (125770920, Mtpalpha), as in step 7 of reaction sequence 2.
Step 23: (S)-3-Hydroxytetradecanoyl-CoA <=> trans-Tetradec-2-enoyl-CoA. Reaction R04740 (Echs1, Mtpalpha), as in step 6 of reaction sequence 2.
Step 24: trans-Tetradec-2-enoyl-CoA => Tetradecanoyl-CoA. Tetradecanoyl-CoA + NADP+ <=> trans-Tetradec-2-enoyl-CoA + NADPH + H+ (R03989, EC 1.3.1.38). Catalysed by mitochondrial enoyl-[acyl-carrier protein] reductase / trans-2-enoyl-CoA reductase: 125770224.
Step 25: Tetradecanoyl-CoA + Acetyl-CoA <=> 3-Oxopalmitoyl-CoA. Reaction R03991 (yip2, Mtpbeta), as in step 4 of reaction sequence 2.
Step 26: 3-Oxopalmitoyl-CoA <=> (S)-3-Hydroxyhexadecanoyl-CoA. Reaction R04737 (125770920, Mtpalpha), as in step 3 of reaction sequence 2.
Step 27: (S)-3-Hydroxyhexadecanoyl-CoA <=> trans-Hexadec-2-enoyl-CoA. Reaction R04738 (Echs1, Mtpalpha), as in step 2 of reaction sequence 2.
Step 28: trans-Hexadec-2-enoyl-CoA => Palmitoyl-CoA. Palmitoyl-CoA + NADP+ <=> trans-Hexadec-2-enoyl-CoA + NADPH + H+ (R01278, EC 1.3.1.38). Catalysed by mitochondrial enoyl-[acyl-carrier protein] reductase / trans-2-enoyl-CoA reductase: 125770224.

## Reaction sequence 4
Step 1: (6Z,9Z,12Z,15Z,18Z,21Z)-Tetracosahexaenoyl-CoA => (2E,6Z,9Z,12Z,15Z,18Z,21Z)-Tetracosaheptaenoyl-CoA. (6Z,9Z,12Z,15Z,18Z,21Z)-Tetracosahexaenoyl-CoA + Oxygen <=> (2E,6Z,9Z,12Z,15Z,18Z,21Z)-Tetracosaheptaenoyl-CoA + Hydrogen peroxide (R07934, EC 1.3.3.6). Catalysed by acyl-CoA oxidase: 125766203, Acox3, 125767963, 125767964, 125770015.
Step 2: (2E,6Z,9Z,12Z,15Z,18Z,21Z)-Tetracosaheptaenoyl-CoA => (3R,6Z,9Z,12Z,15Z,18Z,21Z)-3-Hydroxytetracosahexaenoyl-CoA. (3R,6Z,9Z,12Z,15Z,18Z,21Z)-3-Hydroxytetracosahexaenoyl-CoA <=> (2E,6Z,9Z,12Z,15Z,18Z,21Z)-Tetracosaheptaenoyl-CoA + H2O (R07935, EC 4.2.1.119). Catalysed by (3R)-3-hydroxyacyl-CoA dehydrogenase / 3a,7a,12a-trihydroxy-5b-cholest-24-enoyl-CoA hydratase / enoyl-CoA hydratase 2: 125762296.
Step 3: (3R,6Z,9Z,12Z,15Z,18Z,21Z)-3-Hydroxytetracosahexaenoyl-CoA => (6Z,9Z,12Z,15Z,18Z,21Z)-3-Oxotetracosahexaenoyl-CoA. (3R,6Z,9Z,12Z,15Z,18Z,21Z)-3-Hydroxytetracosahexaenoyl-CoA + NAD+ <=> (6Z,9Z,12Z,15Z,18Z,21Z)-3-Oxotetracosahexaenoyl-CoA + NADH + H+ (R07936, EC 1.1.1.-). Catalysed by (3R)-3-hydroxyacyl-CoA dehydrogenase / 3a,7a,12a-trihydroxy-5b-cholest-24-enoyl-CoA hydratase / enoyl-CoA hydratase 2: 125762296.
Step 4: (6Z,9Z,12Z,15Z,18Z,21Z)-3-Oxotetracosahexaenoyl-CoA => (4Z,7Z,10Z,13Z,16Z,19Z)-Docosahexaenoyl-CoA. (4Z,7Z,10Z,13Z,16Z,19Z)-Docosahexaenoyl-CoA + Acetyl-CoA <=> CoA + (6Z,9Z,12Z,15Z,18Z,21Z)-3-Oxotetracosahexaenoyl-CoA (R07937, EC 2.3.1.176). Catalysed by sterol carrier protein 2: ScpX (125762826).
Step 5: New starting compound: (6Z,9Z,12Z,15Z,18Z)-Tetracosapentaenoyl-CoA => (2E,6Z,9Z,12Z,15Z,18Z)-Tetracosahexaenoyl-CoA. (6Z,9Z,12Z,15Z,18Z)-Tetracosapentaenoyl-CoA + Oxygen <=> (2E,6Z,9Z,12Z,15Z,18Z)-Tetracosahexaenoyl-CoA + Hydrogen peroxide (R07950, EC 1.3.3.6). Catalysed by acyl-CoA oxidase: 125766203, Acox3, 125767963, 125767964, 125770015.
Step 6: (2E,6Z,9Z,12Z,15Z,18Z)-Tetracosahexaenoyl-CoA => (3R,6Z,9Z,12Z,15Z,18Z)-3-Hydroxytetracosapentaenoyl-CoA. (3R,6Z,9Z,12Z,15Z,18Z)-3-Hydroxytetracosapentaenoyl-CoA <=> (2E,6Z,9Z,12Z,15Z,18Z)-Tetracosahexaenoyl-CoA + H2O (R07951, EC 4.2.1.119). Catalysed by (3R)-3-hydroxyacyl-CoA dehydrogenase / 3a,7a,12a-trihydroxy-5b-cholest-24-enoyl-CoA hydratase / enoyl-CoA hydratase 2: 125762296.
Step 7: (3R,6Z,9Z,12Z,15Z,18Z)-3-Hydroxytetracosapentaenoyl-CoA => (6Z,9Z,12Z,15Z,18Z)-3-Oxotetracosapentaenoyl-CoA. (3R,6Z,9Z,12Z,15Z,18Z)-3-Hydroxytetracosapentaenoyl-CoA + NAD+ <=> (6Z,9Z,12Z,15Z,18Z)-3-Oxotetracosapentaenoyl-CoA + NADH + H+ (R07952, EC 1.1.1.-). Catalysed by (3R)-3-hydroxyacyl-CoA dehydrogenase / 3a,7a,12a-trihydroxy-5b-cholest-24-enoyl-CoA hydratase / enoyl-CoA hydratase 2: 125762296.
Step 8: (6Z,9Z,12Z,15Z,18Z)-3-Oxotetracosapentaenoyl-CoA => (4Z,7Z,10Z,13Z,16Z)-Docosapentaenoyl-CoA. (4Z,7Z,10Z,13Z,16Z)-Docosapentaenoyl-CoA + Acetyl-CoA <=> CoA + (6Z,9Z,12Z,15Z,18Z)-3-Oxotetracosapentaenoyl-CoA (R07953, EC 2.3.1.176). Catalysed by sterol carrier protein 2: ScpX.

## Reaction sequence 5
Step 1: Acetyl-CoA => Malonyl-CoA. ATP + Acetyl-CoA + HCO3- <=> ADP + Orthophosphate + Malonyl-CoA (R00742, EC 6.4.1.2). Catalysed by acetyl-CoA carboxylase / biotin carboxylase 1: ACC (125771861).
Step 2: Malonyl-CoA => Malonyl-[acyl-carrier protein]. Malonyl-CoA + Acyl-carrier protein <=> CoA + Malonyl-[acyl-carrier protein] (R01626, EC 2.3.1.39, 2.3.1.85). Catalysed by [acyl-carrier-protein] S-malonyltransferase: beg (125772152); fatty acid synthase, animal type: FASN3, 125761106, 125761107, FASN1.
Step 3: From the substrate of step 1: Acetyl-CoA => Acetyl-[acyl-carrier protein]. Acetyl-CoA + Acyl-carrier protein <=> CoA + Acetyl-[acyl-carrier protein] (R01624, EC 2.3.1.85). Catalysed by fatty acid synthase, animal type: FASN3, 125761106, 125761107, FASN1.
Step 4: Acetyl-[acyl-carrier protein] + Malonyl-[acyl-carrier protein] => Acetoacetyl-[acp]. Reaction R04355 (FASN3, 125761106, 125761107, FASN1, 125775071), as in step 1 of reaction sequence 1.

## Further reactions
- Hexadecanoic acid => Palmitoyl-CoA. ATP + Hexadecanoic acid + CoA <=> AMP + Palmitoyl-CoA + Diphosphate (R01280, EC 6.2.1.3). Catalysed by long-chain-fatty-acid---CoA ligase: Acsl (125766473), 125770056; long-chain-fatty-acid---CoA ligase: bgm (125765558).
- Hexadecanoyl-[acp] => Hexadecanoic acid. Hexadecanoyl-[acp] + H2O <=> Acyl-carrier protein + Hexadecanoic acid (R01706, EC 2.3.1.85). Catalysed by fatty acid synthase, animal type: FASN3, 125761106, 125761107, FASN1.
- Hexadecanoyl-[acp] => 3-Oxostearoyl-[acp]. Hexadecanoyl-[acp] + Malonyl-[acyl-carrier protein] <=> 3-Oxostearoyl-[acp] + Acyl-carrier protein + CO2 (R07762, EC 2.3.1.179, 2.3.1.199). Catalysed by 3-oxoacyl-[acyl-carrier-protein] synthase II: 125775071; elongation of very long chain fatty acids protein 6: Baldspot (125771705).
- Palmitoyl-CoA => Hexadecanoic acid. Palmitoyl-CoA + H2O <=> CoA + Hexadecanoic acid (R01274, EC 3.1.2.22). Catalysed by palmitoyl-protein thioesterase: Ppt1 (125760977), Ppt2 (125762538).
- Palmitoyl-CoA => 3-Oxostearoyl-CoA. Malonyl-CoA + Palmitoyl-CoA <=> 3-Oxostearoyl-CoA + CoA + CO2 (R07758, EC 2.3.1.199). Catalysed by elongation of very long chain fatty acids protein 6: Baldspot.
- 3-Oxostearoyl-CoA => 3-Hydroxyoctadecanoyl-CoA. 3-Oxostearoyl-CoA + NADPH + H+ <=> 3-Hydroxyoctadecanoyl-CoA + NADP+ (R07759, EC 1.1.1.330). Catalysed by 17beta-estradiol 17-dehydrogenase / very-long-chain 3-oxoacyl-CoA reductase: spidey (125763884).
- 3-Hydroxyoctadecanoyl-CoA => (2E)-Octadecenoyl-CoA. 3-Hydroxyoctadecanoyl-CoA <=> (2E)-Octadecenoyl-CoA + H2O (R07760, EC 4.2.1.134). Catalysed by very-long-chain (3R)-3-hydroxyacyl-CoA dehydratase: Hacd1 (125762740), 125762746.
- (2E)-Octadecenoyl-CoA => Stearoyl-CoA. (2E)-Octadecenoyl-CoA + NADPH + H+ <=> Stearoyl-CoA + NADP+ (R07761, EC 1.3.1.93). Catalysed by very-long-chain enoyl-CoA reductase: Sc2 (125771110).
- Links Stearoyl-CoA and Oleoyl-CoA. Stearoyl-CoA + 2 Ferrocytochrome b5 + Oxygen + 2 H+ <=> Oleoyl-CoA + 2 Ferricytochrome b5 + 2 H2O (R02222, EC 1.14.19.1). Catalysed by stearoyl-CoA desaturase (Delta-9 desaturase): 125760680, 125761010, 125764629, 125764630, 125765389, 125765391, 125766047.
- L-Palmitoylcarnitine => Palmitoyl-CoA. Palmitoyl-CoA + L-Carnitine <=> CoA + L-Palmitoylcarnitine (R01923, EC 2.3.1.21). Catalysed by carnitine O-palmitoyltransferase 1, liver isoform: whd (125766638); carnitine O-palmitoyltransferase 2: CPT2 (125761755).
- Malonate => Malonyl-CoA. ATP + Malonate + CoA <=> AMP + Diphosphate + Malonyl-CoA (R12300, EC 6.2.1.76, 6.2.1.-). Catalysed by malonyl-CoA/methylmalonyl-CoA synthetase: Acsf3 (125768364).

## Other genes on the map
- 125767548: elongation of very long chain fatty acids protein 4-like [K10249; EC 2.3.1.199]
- 125760813: elongation of very long chain fatty acids protein [K10250; EC 2.3.1.199]
- 125760815: elongation of very long chain fatty acids protein AAEL008004 isoform X1 [K10250; EC 2.3.1.199]
- Elovl7 (125765332): elongation of very long chain fatty acids protein [K10250; EC 2.3.1.199]
- sit (125766356): elongation of very long chain fatty acids protein AAEL008004 [K10250; EC 2.3.1.199]
- 125767990: elongation of very long chain fatty acids protein [K10250; EC 2.3.1.199]
- 125765381: estradiol 17-beta-dehydrogenase 8 [K13370; EC 1.1.1.62, 1.1.1.239]

The pathway described above: Fatty acid metabolism - Anopheles funestus (African malaria mosquito)
KEGG pathway afun01212
Class: Pathway map

## Modules complete in this genome
- beta-Oxidation, acyl-CoA synthesis (M00086)
- Fatty acid elongation in endoplasmic reticulum (M00415)
- Fatty acid biosynthesis, initiation (M00082)
- Fatty acid biosynthesis, elongation (M00083)
- Fatty acid elongation in mitochondria (M00085)
- beta-Oxidation (M00087)
- beta-Oxidation, peroxisome, VLCFA (M00861)
